1122921.3 (emmamglass/ProbioticsAndWomensHealth): Xylene degradation
Organism: Paenibacillus massiliensis 2301065 = DSM 16942
3 reactions and 3 genes.
The model file names no subsystems; reactions are grouped by the subsystem or pathway that their identifiers have in BiGG, VMH, KEGG or MetaCyc, so a group may be only a fragment of its pathway.
Gene identifiers with a prefix, such as byi:BYI23_B008580, appear to be sequence matches in KEGG and can belong to other species.

1. 2-Hydroxy-5-Methyl-Cis,Cis-Muconate 2-Oxo-5-Methyl-Cis-Muconate Isomerase (rxn03690_c), EC 5.3.2.-
   2-Hydroxy-5-methyl-cis,cis-muconate ⇌ 2-Oxo-5-methyl-cis-muconate  (cytosol)
   Genes: byi:BYI23_B008580

2. 4-Methylcatechol:oxygen 2,3-oxidoreductase(decyclizing) (rxn03607_c), EC 1.13.11.2
   4-Methylcatechol + O2 → 2-Hydroxy-5-methyl-cis,cis-muconic semialdehyde + H+  (cytosol)
   Genes: vah:G7081_05305 or paih:ASL14_25205

3. 3-Methylcatechol:oxygen 2,3-oxidoreductase(decyclizing) (rxn02861_c), EC 1.13.11.2
   3-Methylcatechol + O2 → 2-Hydroxy-6-oxo-hept-2,4-dienoate + H+  (cytosol)
   Genes: vah:G7081_05305 or paih:ASL14_25205